1496.3074.PATRIC.KEGGprot.bhi (csbl/cdifficile_diet_interactions): Sulfur metabolism
Organism: an organism or community that the file does not name
4 reactions and 6 genes.
The model file names no subsystems; reactions are grouped by the subsystem or pathway that their identifiers have in BiGG, VMH, KEGG or MetaCyc, so a group may be only a fragment of its pathway.
Identifiers like pam:PANA_1376 are KEGG genes, often of other species, which seem to stand in for this genome's matching genes.

1. alkanesulfonate, reduced-FMN:oxygen oxidoreductase (rxn07204_c), EC 1.14.14.5
   Alkanesulfonate + O2 + FMNH2 <=> RCHO + H2O + FMN + Sulfite  (cytosol)
   Genes: pam:PANA_1376

2. thiosulfate:cyanide sulfurtranserase (rxn01416_c), EC 2.8.1.1
   HCN + H2S2O3 <=> Thiocyanate + H+ + Sulfite  (cytosol)
   Genes: cdf:CD630_15350

3. dimethyl sulfide:menaquinone oxidoreductase (rxn16343_c), EC 1.8.5.3
   Methyl sulfide + H2O + mql7 <=> DMSO + Menaquinol  (cytosol)
   Genes: vfi:VF_A0081 or loki:Lokiarch_16140

4. 3'-Phospho-5'-Adenylyl Sulfate 3'-Phosphohydrolase (rxn33222_c), EC 3.1.3.7
   H2O + 3-phosphoadenylylsulfate => Phosphate + APS  (cytosol)
   Genes: cdc:CD196_1175 or oho:Oweho_1258

Genes: pam:PANA_1376, vfi:VF_A0081, loki:Lokiarch_16140, cdf:CD630_15350, cdc:CD196_1175, oho:Oweho_1258